Thiamine metabolism in Helicobacter pylori Hp P 30
Subsystem of AGORA2 Helicobacter pylori Hp P 30, a genome-scale metabolic model of Helicobacter pylori Hp P 30, version 2.01. It holds 7 reactions and 12 genes.
Reactions are grouped by the subsystem they have in other AGORA2 strains.

1. hydroxyethylthiazole kinase, EC 2.7.1.50
   4-Methyl-5-(2-hydroxyethyl)-thiazole + ATP -> 4-Methyl-5-(2-phosphoethyl)-thiazole + ADP + H+  (cytoplasm)
   Genes: AYS07_RS06975 or WP_001903760.1

2. thiamine-phosphate diphosphorylase, EC 2.5.1.3
   2-Methyl-4-amino-5-hydroxymethylpyrimidine diphosphate + 4-Methyl-5-(2-phosphoethyl)-thiazole + H+ -> Diphosphate + Thiamin monophosphate  (cytoplasm)
   Genes: AYS07_RS06965

3. Thiamine-phosphate diphosphorylase
   2-Methyl-4-amino-5-hydroxymethylpyrimidine diphosphate + 4-Methyl-5-[2-(phosphonooxy)ethyl]-1,3-thiazole-2-carboxylate + 2 H+ <-> CO2 + Diphosphate + Thiamin monophosphate  (cytoplasm)
   Genes: 992087.3.1444_5.peg

4. hydroxymethylpyrimidine kinase (ATP), EC 2.7.1.49
   4-Amino-5-hydroxymethyl-2-methylpyrimidine + ATP -> 4-Amino-2-methyl-5-phosphomethylpyrimidine + ADP + H+  (cytoplasm)
   Genes: AYS07_RS06970

5. phosphomethylpyrimidine kinase, EC 2.7.4.7
   4-Amino-2-methyl-5-phosphomethylpyrimidine + ATP -> 2-Methyl-4-amino-5-hydroxymethylpyrimidine diphosphate + ADP  (cytoplasm)
   Genes: 992087.3.1445_18.peg

6. thiazole phosphate synthesis
   ATP + L-cysteine + 1-deoxy-D-xylulose 5-phosphate + L-tyrosine -> 4-Hydroxy-benzyl alcohol + 4-Methyl-5-(2-phosphoethyl)-thiazole + L-alanine + AMP + CO2 + H2O + H+ + Diphosphate  (cytoplasm)
   Genes: unknown genes and (AYS07_RS06815 or AYS07_RS01805) and unknown gene and (AYS07_RS04165 or WP_001147654.1 or AYS07_RS01920)

7. Thiamin Pyrophosphokinase (Ec 2.7.6.2)
   ATP + Thiamin -> AMP + H+ + Thiamine diphosphate  (cytoplasm)
   Genes: AYS07_RS03180